Terpenoid backbone biosynthesis - Rhodococcus sp. SGAir0479
KEGG pathway rhsq00900
Organism: Rhodococcus sp. SGAir0479 (Prokaryotes > Bacteria > Actinomycetota > Rhodococcus)
Derived from the reference map by orthology, which does not show that the pathway is active here.
Only part of this genome's gene assignments is listed here.
Class: Metabolism > Metabolism of terpenoids and polyketides

Terpenoids, also known as isoprenoids, are a large class of natural products consisting of isoprene (C5) units. There are two biosynthetic pathways, the mevalonate pathway and the non-mevalonate pathway or the MEP/DOXP pathway, for the terpenoid building blocks: isopentenyl diphosphate (IPP) and dimethylallyl diphosphate (DMAPP). The action of prenyltransferases then generates higher-order building blocks: geranyl diphosphate (GPP), farsenyl diphosphate (FPP), and geranylgeranyl diphosphate (GGPP), which are the precursors of monoterpenoids (C10), sesquiterpenoids (C15), and diterpenoids (C20), respectively. Condensation of these building blocks gives rise to the precursors of sterols (C30) and carotenoids (C40). The MEP/DOXP pathway is absent in higher animals and fungi, but in green plants the MEP/DOXP and mevalonate pathways co-exist in separate cellular compartments. The MEP/DOXP pathway, operating in the plastids, is responsible for the formation of essential oil monoterpenes and linalyl acetate, some sesquiterpenes, diterpenes, and carotenoids and phytol. The mevalonate pathway, operating in the cytosol, gives rise to triterpenes, sterols, and most sesquiterpenes.

## C10-C20 isoprenoid biosynthesis, bacteria (module M00364, partly present)
1. Dimethylallyl diphosphate + Isopentenyl diphosphate => Geranyl diphosphate. Dimethylallyl diphosphate + Isopentenyl diphosphate <=> Diphosphate + Geranyl diphosphate (R01658, EC 2.5.1.1). Catalysed by geranylgeranyl diphosphate synthase, type I: E7742_09870.
2. Geranyl diphosphate + Isopentenyl diphosphate => trans,trans-Farnesyl diphosphate. Geranyl diphosphate + Isopentenyl diphosphate <=> Diphosphate + trans,trans-Farnesyl diphosphate (R02003, EC 2.5.1.10). Catalysed by geranylgeranyl diphosphate synthase, type I: E7742_09870.
3. trans,trans-Farnesyl diphosphate + Isopentenyl diphosphate => Geranylgeranyl diphosphate. trans,trans-Farnesyl diphosphate + Isopentenyl diphosphate <=> Diphosphate + Geranylgeranyl diphosphate (R02061, EC 2.5.1.29). Catalysed by geranylgeranyl diphosphate synthase, type I: E7742_09870.

## Further reactions
* 2-C-Methyl-D-erythritol 2,4-cyclodiphosphate => 1-Hydroxy-2-methyl-2-butenyl 4-diphosphate. 2-C-Methyl-D-erythritol 2,4-cyclodiphosphate + 2 Reduced ferredoxin <=> 1-Hydroxy-2-methyl-2-butenyl 4-diphosphate + H2O + 2 Oxidized ferredoxin (R08689, EC 1.17.7.1). Catalysed by (E)-4-hydroxy-3-methylbut-2-enyl-diphosphate synthase: ispG (E7742_05000).
* 2-C-Methyl-D-erythritol 2,4-cyclodiphosphate => 1-Hydroxy-2-methyl-2-butenyl 4-diphosphate. 1-Hydroxy-2-methyl-2-butenyl 4-diphosphate + H2O + Oxidized flavodoxin <=> 2-C-Methyl-D-erythritol 2,4-cyclodiphosphate + Reduced flavodoxin (R10859, EC 1.17.7.3). Catalysed by (E)-4-hydroxy-3-methylbut-2-enyl-diphosphate synthase: ispG.

## Modules complete in this genome
* C5 isoprenoid biosynthesis, non-mevalonate pathway (M00096)
